Path2Models BMID000000140441: genome-scale metabolic model of Chlamydophila caviae (strain GPIC)
Generated automatically from KEGG and MetaCyc with the SuBliMinaL Toolbox for the Path2Models project (PMID 24180668). The file also holds 971 placeholder transport steps without genes, one for each metabolite, which are not listed.

The model has 877 reactions, 1881 metabolites and 482 genes. Metabolites by compartment: intracellular 924, extracellular 924, biomass 33.
The model assigns no subsystems; reactions are grouped by the KEGG pathway of their KEGG reaction, so a group may be only a fragment of its pathway. Arrows are two-way because the pipeline did not curate directions.

Subsystems (reactions, genes):
- Reactions with no subsystem: 369, 152
- Purine metabolism: 60, 46
- Pyrimidine metabolism: 47, 39
- Fatty acid biosynthesis: 43, 10
- Glycolysis / Gluconeogenesis: 27, 31
- Aminoacyl-tRNA biosynthesis: 25, 42
- Phenylalanine, tyrosine and tryptophan biosynthesis: 23, 26
- Pyruvate metabolism: 22, 26
- One carbon pool by folate: 22, 8
- Citrate cycle (TCA cycle): 21, 21
- Carbon fixation in photosynthetic organisms: 19, 19
- Pentose phosphate pathway: 16, 22
- Carbon fixation pathways in prokaryotes: 15, 24
- Biosynthesis of unsaturated fatty acids: 15, 5
- Terpenoid backbone biosynthesis: 15, 19
- Valine, leucine and isoleucine degradation: 14, 9
- Folate biosynthesis: 14, 6
- Amino sugar and nucleotide sugar metabolism: 13, 16
- Peptidoglycan biosynthesis: 13, 16
- Biotin metabolism: 13, 7
- Porphyrin and chlorophyll metabolism: 13, 20
- Methane metabolism: 12, 17
- Alanine, aspartate and glutamate metabolism: 12, 4
- Lysine biosynthesis: 12, 15
- Glycerophospholipid metabolism: 12, 21
- Lipopolysaccharide biosynthesis: 12, 16
- Glycine, serine and threonine metabolism: 10, 17
- Starch and sucrose metabolism: 10, 11
- Cysteine and methionine metabolism: 10, 6
- Riboflavin metabolism: 10, 10
- Ubiquinone and other terpenoid-quinone biosynthesis: 9, 5
- Glyoxylate and dicarboxylate metabolism: 8, 6
- Tryptophan metabolism: 8, 4
- Fructose and mannose metabolism: 7, 10
- Valine, leucine and isoleucine biosynthesis: 7, 1
- Pantothenate and CoA biosynthesis: 7, 5
- D-Glutamine and D-glutamate metabolism: 6, 5
- Thiamine metabolism: 6, 9
- Galactose metabolism: 6, 3
- Selenocompound metabolism: 5, 3
- Sulfur metabolism: 5, 2
- Arginine and proline metabolism: 5, 1
- Butanoate metabolism: 5, 7
- Glutathione metabolism: 4, 5
- Tyrosine metabolism: 4, 3
- Phenylalanine metabolism: 4, 2
- Lipoic acid metabolism: 4, 4
- Nitrogen metabolism: 4, 1
- Propanoate metabolism: 3, 6
- Polycyclic aromatic hydrocarbon degradation: 3, 1
- Glucosinolate biosynthesis: 3, 1
- Pentose and glucuronate interconversions: 2, 3
- Lysine degradation: 2, 3
- Isoquinoline alkaloid biosynthesis: 2, 2
- Tropane, piperidine and pyridine alkaloid biosynthesis: 2, 2
- Glycerolipid metabolism: 2, 7
- Nicotinate and nicotinamide metabolism: 2, 2
- Monoterpenoid biosynthesis: 2, 0
- Chlorocyclohexane and chlorobenzene degradation: 2, 1
- Inositol phosphate metabolism: 1, 2
- Cyanoamino acid metabolism: 1, 2
- Novobiocin biosynthesis: 1, 2
- Benzoxazinoid biosynthesis: 1, 4
- D-Alanine metabolism: 1, 2
- Tetracycline biosynthesis: 1, 4
- Aflatoxin biosynthesis: 1, 4
- Zeatin biosynthesis: 1, 1
- Taurine and hypotaurine metabolism: 1, 1
- Biosynthesis of ansamycins: 1, 1
- Toluene degradation: 1, 1
- Retinol metabolism: 1, 1
- Fatty acid degradation: 1, 1

Biomass reaction BIOMASS_REACTION: glycine + L-tyrosine zwitterion + L-aspartate(1-) + L-lysinium(1+) + L-threonine zwitterion + L-isoleucine zwitterion + L-leucine zwitterion + L-valine zwitterion + L-argininium(1+) + L-asparagine zwitterion + glutamate(1-) + L-glutamine zwitterion + L-proline + L-histidine zwitterion + L-alanine zwitterion + L-serine + L-cysteine zwitterion + L-methionine zwitterion + L-phenylalanine + L-tryptophan zwitterion + AMP + GMP(3-) + CMP + UMP(2-) + dAMP + dGMP(2-) + dCMP(2-) + dTMP + glycogen + ATP => ADP + phosphate + biomass